One subsystem of AGORA 1.03 Desulfovibrio desulfuricans subsp. desulfuricans DSM 642, a genome-scale metabolic model of Desulfovibrio desulfuricans subsp. desulfuricans DSM 642: 8 reactions and 15 genes.

reaction | equation | compartment | EC | gene rule | PMID
Acetoacetyl Coenzyme A:Acetate Coa-Transferase | acetoacetate + ATP + Coenzyme A → Acetoacetyl-CoA + AMP + Diphosphate | cytosol | 6.2.1.16 | unknown gene and (g.207114.CDS.1781 or g.207114.CDS.1444 or g.207114.CDS.175 or g.207114.CDS.1109 or g.207114.CDS.1800 or g.207114.CDS.182) | -
3-Oxopropanoate:NADP+ oxidoreductase (decarboxylating, CoA-acetylating) | Coenzyme A + 3-oxopropanoate + Nicotinamide adenine dinucleotide phosphate ⇌ proton + Malonyl-CoA + Nicotinamide adenine dinucleotide phosphate - reduced | cytosol | - | g.207114.CDS.1694 | -
Malonyl CoA pyruvate carboxytransferase | Malonyl-CoA + pyruvate ⇌ Acetyl-CoA + Oxaloacetate | cytosol | - | g.207114.CDS.179 | -
S 2 Methyl 3 oxopropanoyl CoA pyruvate carboxyltransferase | (S)-methylmalonyl-CoA(5-) + pyruvate ⇌ Oxaloacetate + Propanoyl-CoA | cytosol | - | g.207114.CDS.179 | -
Phosphate acetyltransferase | hydrogenphosphate + Propanoyl-CoA → Coenzyme A + Propanoyl phosphate | cytosol | 2.3.1.222, 2.3.1.8 | g.207114.CDS.2110 or g.207114.CDS.1993 | -
Propionate kinase | ADP + Propanoyl phosphate ⇌ ATP + propionate | cytosol | 2.7.2.15 | g.207114.CDS.2423 | -
Acetate Coenzyme A Ligase (ADP-Forming) | ATP + Coenzyme A + propionate → ADP + hydrogenphosphate + Propanoyl-CoA | cytosol | 6.2.1.13 | unknown gene and g.207114.CDS.546 | -
2-Oxobutanoate formate lyase | 2-Oxobutanoate + Coenzyme A → Formate + Propanoyl-CoA | cytosol | 2.3.1, 2.3.1.54 | g.207114.CDS.1561 or g.207114.CDS.2381 or g.207114.CDS.1354 | -

Subsystem: Propanoate metabolism